# Biosynthesis of nucleotide sugars - Aegicerorhabdus qinzhovensis
KEGG pathway aqn01250
Organism: Aegicerorhabdus qinzhovensis (Prokaryotes > Bacteria > other Gammaproteobacteria > Aegicerorhabdus)
Projected from a reference pathway through KEGG orthologs, so not all of it need apply to this organism.
Only part of this genome's gene assignments is listed here.
Class: Pathway map

Reactions
- alpha-D-Glucosamine 1-phosphate => N-Acetyl-alpha-D-glucosamine 1-phosphate. Acetyl-CoA + alpha-D-Glucosamine 1-phosphate <=> CoA + N-Acetyl-alpha-D-glucosamine 1-phosphate (R05332, EC 2.3.1.157). Catalysed by bifunctional UDP-N-acetylglucosamine pyrophosphorylase / glucosamine-1-phosphate N-acetyltransferase: glmU (WDB71_15815).
- N-Acetyl-alpha-D-glucosamine 1-phosphate => UDP-N-acetyl-alpha-D-glucosamine. UTP + N-Acetyl-alpha-D-glucosamine 1-phosphate <=> Diphosphate + UDP-N-acetyl-alpha-D-glucosamine (R00416, EC 2.7.7.23). Catalysed by bifunctional UDP-N-acetylglucosamine pyrophosphorylase / glucosamine-1-phosphate N-acetyltransferase: glmU.
- Sedoheptulose 7-phosphate <=> D-glycero-beta-D-manno-Heptose 7-phosphate (R05645, EC 5.3.1.28). Catalysed by D-sedoheptulose 7-phosphate isomerase: lpcA (WDB71_10780).
- Sedoheptulose 7-phosphate <=> D-glycero-alpha-D-manno-Heptose 7-phosphate (R09769, EC 5.3.1.28). Catalysed by D-sedoheptulose 7-phosphate isomerase: lpcA.
- alpha-D-Glucose 6-phosphate => D-Glucose 1-phosphate. D-Glucose 1-phosphate <=> alpha-D-Glucose 6-phosphate (R00959, EC 5.4.2.2). Catalysed by phosphoglucomutase: pgm (WDB71_08405).
- UDP-glucose <=> UDP-alpha-D-galactose (R00291, EC 5.1.3.2). Catalysed by UDP-glucose 4-epimerase: galE (WDB71_11070).
